One subsystem of AGORA 1.03 Fusobacterium nucleatum subsp. vincentii 4_1_13, a genome-scale metabolic model of Fusobacterium nucleatum subsp. vincentii 4_1_13: 3 reactions and 3 genes.

- 2-Oxobutanoate + Coenzyme A → Formate + Propanoyl-CoA in the cytosol. 2-Oxobutanoate formate lyase (EC 2.3.1, 2.3.1.54), encoded by 469606.3.peg.593.
- hydrogenphosphate + Propanoyl-CoA → Coenzyme A + Propanoyl phosphate in the cytosol. Phosphate acetyltransferase (EC 2.3.1.222, 2.3.1.8), encoded by 469606.3.peg.1565.
- ADP + Propanoyl phosphate ⇌ ATP + propionate in the cytosol. Propionate kinase (EC 2.7.2.15), encoded by 469606.3.peg.1564.

Subsystem: Propanoate metabolism